Cyanoamino acid metabolism in Marinobacter aquaeolei (strain ATCC 700491 / DSM 11845 / VT8)
Subsystem of Path2Models BMID000000141538, a genome-scale metabolic model of Marinobacter aquaeolei (strain ATCC 700491 / DSM 11845 / VT8). It holds 8 reactions and 10 genes.
The model assigns no subsystems; reactions are grouped by the KEGG pathway of their KEGG reaction, so a group may be only a fragment of its pathway. Arrows are two-way because the pipeline did not curate directions.

1. 5,10-Methylenetetrahydrofolate:glycine hydroxymethyltransferase, EC 2.1.2.1
   (6R)-5,10-methylenetetrahydrofolate + H2O + glycine <=> L-serine + (6S)-5,6,7,8-tetrahydrofolate  (intracellular)
   Genes: Maqu_0841 or MetaCyc_GHYZ_855_MONOMER

2. alpha-Aminopropiononitrile aminohydrolase, EC 3.5.5.1
   H(+) + 2 H2O + alpha-aminopropionitrile <=> NH4(+) + alanine  (intracellular)
   Genes: Maqu_2722

3. L-Asparagine amidohydrolase, EC 3.5.1.1, 3.5.1.38, 3.5.5.4
   NH4(+) + L-aspartate(1-) <=> L-asparagine zwitterion + H2O  (intracellular)
   Genes: Maqu_3603 or Maqu_1636 or MetaCyc_GHYZ_3665_MONOMER

4. L-aspartate:ammonia ligase (AMP-forming), EC 6.3.1.1, 6.3.5.4
   H(+) + diphosphate(3-) + AMP + L-asparagine zwitterion <=> NH4(+) + ATP + L-aspartate(1-)  (intracellular)
   Genes: Maqu_1636 or Maqu_3603 or MetaCyc_GHYZ_1669_MONOMER

5. gamma-Amino-gamma-cyanobutanoate aminohydrolase, EC 3.5.5.1
   2 H2O + gamma-Amino-gamma-cyanobutanoate <=> NH4(+) + glutamate(1-)  (intracellular)
   Genes: Maqu_2722

6. Formamide amidohydrolase, EC 3.5.1.49
   formamide + H2O <=> NH4(+) + formate  (intracellular)
   Genes: Maqu_3860 or MetaCyc_GHYZ_3922_MONOMER

7. (5-Glutamyl)-peptide:amino-acid 5-glutamyltransferase, EC 2.3.2.2
   H2O + gamma-Glutamyl-beta-cyanoalanine <=> H(+) + 3-cyano-L-alaninate + L-glutamate  (intracellular)
   Genes: Maqu_1019

8. gamma-Glutamyl-beta-aminopropiononitrile amidohydrolase, EC 2.3.2.2
   H2O + gamma-glutamyl-beta-aminopropiononitrile <=> β-aminopropionitrile + L-glutamate  (intracellular)
   Genes: Maqu_1019